stachyose degradation in an organism or community that the file does not name
Subsystem of filtered-Reactions.tbl (DriesClose/Validation-PaRMMoSaHN), a genome-scale metabolic model of an organism or community that the file does not name. It holds 38 reactions and 7 genes.

reaction | equation | compartment | EC | gene rule | PMID
rxn00295_c0: UDP-N-acetyl-D-glucosamine 4-epimerase | UDP-N-acetylglucosamine ⇌ UDP-N-acetyl-D-galactosamine | cytosol | 5.1.3.2 | HFBJIN_22550 | -
rxn00819_c0: Galactosylglycerol galactohydrolase | H2O + Galactosylglycerol → Glycerol + Galactose | cytosol | 3.2.1.22 | HFBJIN_22410 | -
rxn00808_c0: ATP:D-galactose 1-phosphotransferase | ATP + Galactose → H+ + ADP + D-Galactose 1-phosphate | cytosol | 2.7.1.6 | HFBJIN_22545 | -
rxn00701_c0: UDPglucose:alpha-D-galactose-1-phosphate uridylyltransferase | UDP-glucose + D-Galactose 1-phosphate ⇌ Glucose-1-phosphate + UDP-galactose | cytosol | 2.7.7.12 | HFBJIN_22555 | -
rxn00214_c0: UDPglucose 4-epimerase | UDP-glucose ⇌ UDP-galactose | cytosol | 5.1.3.2 | HFBJIN_22550 | -
rxn00213_c0: UTP:alpha-D-glucose-1-phosphate uridylyltransferase | UTP + Glucose-1-phosphate ⇌ PPi + UDP-glucose | cytosol | 2.7.7.64, 2.7.7.9 | HFBJIN_06170 or HFBJIN_08905 or HFBJIN_23445 | -
rxn00890_c0: 3-O-alpha-D-Galactosyl-1D-myo-inositol galactohydrolase | H2O + Galactinol → Galactose + L-Inositol | cytosol | 3.2.1.22 | HFBJIN_22410 | -
rxn00977_c0: Epimelibiose galactohydrolase | H2O + Epimelibiose → Galactose + D-Mannose | cytosol | 3.2.1.22 | HFBJIN_22410 | -
rxn02093_c0: Melibiitol galactohydrolase | H2O + Melibiitol → Sorbitol + Galactose | cytosol | 3.2.1.22 | HFBJIN_22410 | -
rxn02138_c0: dTDPglucose 4-epimerase | dTDPglucose ⇌ dTDP-galactose | cytosol | 5.1.3.2 | HFBJIN_22550 | -
rxn02596_c0: a-galactosidase (stachyose) | H2O + Stachyose → Galactose + Melitose | cytosol | 3.2.1.22 | HFBJIN_22410 | -
rxn00818_c0: Raffinose galactohydrolase | H2O + Melitose → Sucrose + Galactose | cytosol | 3.2.1.22 | HFBJIN_22410 | -
rxn15140_c0: Raffinose galactohydrolase | H2O + Melitose → Sucrose + beta D-Galactose | cytosol | 3.2.1.22 | HFBJIN_22410 | -
rxn15120_c0: ATP:D-galactose 1-phosphotransferase | ATP + beta D-Galactose → H+ + ADP + D-Galactose 1-phosphate | cytosol | 2.7.1.6 | HFBJIN_22545 | -
rxn15141_c0: Raffinose galactohydrolase | H2O + Melitose → Sucrose + alpha-D-Galactose | cytosol | 3.2.1.22 | HFBJIN_22410 | -
rxn15121_c0: ATP:D-galactose 1-phosphotransferase | ATP + alpha-D-Galactose → H+ + ADP + D-Galactose 1-phosphate | cytosol | 2.7.1.6 | HFBJIN_22545 | -
rxn02822_c0: alpha-galactosidase, putative / melibiase, putative / alpha-D-galactoside galactohydrolase, putative | H2O + Digalactosylceramide ⇌ Galactose + Cerebroside | cytosol | 3.2.1.22 | HFBJIN_22410 | -
rxn06701_c0: alpha-galactosidase, putative / melibiase, putative / alpha-D-galactoside galactohydrolase, putative | H2O + DGDG ⇌ Galactose + MGDG | cytosol | 3.2.1.22 | HFBJIN_22410 | -
rxn03838_c0: rxn03838 | H2O + Manninotriose → Galactose + Melibiose | cytosol | 3.2.1.22 | HFBJIN_22410 | -
rxn00817_c0: melibiose galactohydrolase | H2O + Melibiose → D-Glucose + Galactose | cytosol | 3.2.1.22 | HFBJIN_22410 | -
rxn15138_c0: alpha-D-galactosidase | H2O + Melibiose → beta-D-Glucose + alpha-D-Galactose | cytosol | 3.2.1.22 | HFBJIN_22410 | -
rxn15139_c0: melibiose galactohydrolase | H2O + Melibiose → ALPHA-D-GLUCOSE + alpha-D-Galactose | cytosol | 3.2.1.22 | HFBJIN_22410 | -
rxn11587_c0: Digalactosylceramide galactohydrolase | H2O + Digalactosylceramide → Galactose + Cerebroside | cytosol | 3.2.1.22 | HFBJIN_22410 | -
rxn11609_c0: Digalactosyl-diacylglycerol galactohydrolase | H2O + DGDG → Galactose + MGDG | cytosol | 3.2.1.22 | HFBJIN_22410 | -
rxn15142_c0: Galactosylglycerol galactohydrolase | H2O + Galactosylglycerol → Glycerol + beta D-Galactose | cytosol | 3.2.1.22 | HFBJIN_22410 | -
rxn15143_c0: Galactosylglycerol galactohydrolase | H2O + Galactosylglycerol → Glycerol + alpha-D-Galactose | cytosol | 3.2.1.22 | HFBJIN_22410 | -
rxn15152_c0: 1-alpha-D-Galactosyl-myo-inositol galactohydrolase | H2O + Galactinol → L-Inositol + beta D-Galactose | cytosol | 3.2.1.22 | HFBJIN_22410 | -
rxn15153_c0: 1-alpha-D-Galactosyl-myo-inositol galactohydrolase | H2O + Galactinol → L-Inositol + alpha-D-Galactose | cytosol | 3.2.1.22 | HFBJIN_22410 | -
rxn15179_c0: Epimelibiose galactohydrolase | H2O + Epimelibiose → alpha-D-Galactose + ALPHA-D-MANNOSE | cytosol | 3.2.1.22 | HFBJIN_22410 | -
rxn15379_c0: Melibiitol galactohydrolase | H2O + Melibiitol → Sorbitol + beta D-Galactose | cytosol | 3.2.1.22 | HFBJIN_22410 | -
rxn15380_c0: Melibiitol galactohydrolase | H2O + Melibiitol → Sorbitol + alpha-D-Galactose | cytosol | 3.2.1.22 | HFBJIN_22410 | -
rxn15417_c0: R03634 | H2O + Stachyose → Melitose + beta D-Galactose | cytosol | 3.2.1.22 | HFBJIN_22410 | -
rxn15418_c0: R03634 | H2O + Stachyose → Melitose + alpha-D-Galactose | cytosol | 3.2.1.22 | HFBJIN_22410 | -
rxn15444_c0: Digalactosylceramide galactohydrolase | H2O + Digalactosylceramide → beta D-Galactose + Cerebroside | cytosol | 3.2.1.22 | HFBJIN_22410 | -
rxn15445_c0: Digalactosylceramide galactohydrolase | H2O + Digalactosylceramide → Cerebroside + alpha-D-Galactose | cytosol | 3.2.1.22 | HFBJIN_22410 | -
rxn15468_c0: Digalactosyl-diacylglycerol galactohydrolase | H2O + 2,3-Di-O-acyl-1-O-(6-O-alpha-D-galactosyl-beta-D-galactosyl)-D- glycerol → beta D-Galactose + MGDG | cytosol | 3.2.1.22 | HFBJIN_22410 | -
rxn15469_c0: Digalactosyl-diacylglycerol galactohydrolase | H2O + 2,3-Di-O-acyl-1-O-(6-O-alpha-D-galactosyl-beta-D-galactosyl)-D- glycerol → MGDG + alpha-D-Galactose | cytosol | 3.2.1.22 | HFBJIN_22410 | -
rxn15541_c0: R05549 | H2O + Manninotriose → Melibiose + alpha-D-Galactose | cytosol | 3.2.1.22 | HFBJIN_22410 | -